Path2Models BMID000000140499: Tyrosine metabolism (part 11 of 30)
Organism: Bacillus cereus (strain AH820)
31 reactions and 5732 genes.
The model assigns no subsystems; reactions are grouped by the KEGG pathway of their KEGG reaction, so a group may be only a fragment of its pathway. Arrows are two-way because the pipeline did not curate directions.

8. 3,4-Dihydroxyphenylacetaldehyde:NAD+ oxidoreductase, EC 1.2.1.29, 1.2.1.3, 1.2.1.5
   2 H(+) + NADH(2-) + (3,4-dihydroxyphenyl)acetate <=> 3,4-dihydroxyphenylacetaldehyde + H2O + NAD(+)  (intracellular)
   Genes: MetaCyc_GHSL_1385_MONOMER or MetaCyc_GHSL_1385_MONOMER_100 or MetaCyc_GHSL_1385_MONOMER_101 or MetaCyc_GHSL_1385_MONOMER_102 or MetaCyc_GHSL_1385_MONOMER_103 or MetaCyc_GHSL_1385_MONOMER_104 or MetaCyc_GHSL_1385_MONOMER_105 or MetaCyc_GHSL_1385_MONOMER_106 or MetaCyc_GHSL_1385_MONOMER_107 or MetaCyc_GHSL_1385_MONOMER_108 or MetaCyc_GHSL_1385_MONOMER_109 or MetaCyc_GHSL_1385_MONOMER_110 or MetaCyc_GHSL_1385_MONOMER_111 or MetaCyc_GHSL_1385_MONOMER_112 or MetaCyc_GHSL_1385_MONOMER_113 or MetaCyc_GHSL_1385_MONOMER_114 or MetaCyc_GHSL_1385_MONOMER_115 or MetaCyc_GHSL_1385_MONOMER_116 or MetaCyc_GHSL_1385_MONOMER_117 or MetaCyc_GHSL_1385_MONOMER_118 or MetaCyc_GHSL_1385_MONOMER_119 or MetaCyc_GHSL_1385_MONOMER_120 or MetaCyc_GHSL_1385_MONOMER_121 or MetaCyc_GHSL_1385_MONOMER_122 or MetaCyc_GHSL_1385_MONOMER_123 or MetaCyc_GHSL_1385_MONOMER_124 or MetaCyc_GHSL_1385_MONOMER_125 or MetaCyc_GHSL_1385_MONOMER_126 or MetaCyc_GHSL_1385_MONOMER_127 or MetaCyc_GHSL_1385_MONOMER_128 or MetaCyc_GHSL_1385_MONOMER_129 or MetaCyc_GHSL_1385_MONOMER_130 or MetaCyc_GHSL_1385_MONOMER_131 or MetaCyc_GHSL_1385_MONOMER_132 or MetaCyc_GHSL_1385_MONOMER_133 or MetaCyc_GHSL_1385_MONOMER_134 or MetaCyc_GHSL_1385_MONOMER_135 or MetaCyc_GHSL_1385_MONOMER_136 or MetaCyc_GHSL_1385_MONOMER_137 or MetaCyc_GHSL_1385_MONOMER_138 or MetaCyc_GHSL_1385_MONOMER_139 or MetaCyc_GHSL_1385_MONOMER_140 or MetaCyc_GHSL_1385_MONOMER_141 or MetaCyc_GHSL_1385_MONOMER_142 or MetaCyc_GHSL_1385_MONOMER_143 or MetaCyc_GHSL_1385_MONOMER_144 or MetaCyc_GHSL_1385_MONOMER_145 or MetaCyc_GHSL_1385_MONOMER_146 or MetaCyc_GHSL_1385_MONOMER_147 or MetaCyc_GHSL_1385_MONOMER_148 or MetaCyc_GHSL_1385_MONOMER_149 or MetaCyc_GHSL_1385_MONOMER_150 or MetaCyc_GHSL_1385_MONOMER_151 or MetaCyc_GHSL_1385_MONOMER_152 or MetaCyc_GHSL_1385_MONOMER_153 or MetaCyc_GHSL_1385_MONOMER_154 or MetaCyc_GHSL_1385_MONOMER_155 or MetaCyc_GHSL_1385_MONOMER_156 or MetaCyc_GHSL_1385_MONOMER_157 or MetaCyc_GHSL_1385_MONOMER_158 or MetaCyc_GHSL_1385_MONOMER_159 or MetaCyc_GHSL_1385_MONOMER_160 or MetaCyc_GHSL_1385_MONOMER_161 or MetaCyc_GHSL_1385_MONOMER_162 or MetaCyc_GHSL_1385_MONOMER_163 or MetaCyc_GHSL_1385_MONOMER_164 or MetaCyc_GHSL_1385_MONOMER_165 or MetaCyc_GHSL_1385_MONOMER_166 or MetaCyc_GHSL_1385_MONOMER_167 or MetaCyc_GHSL_1385_MONOMER_168 or MetaCyc_GHSL_1385_MONOMER_169 or MetaCyc_GHSL_1385_MONOMER_170 or MetaCyc_GHSL_1385_MONOMER_171 or MetaCyc_GHSL_1385_MONOMER_172 or MetaCyc_GHSL_1385_MONOMER_173 or MetaCyc_GHSL_1385_MONOMER_174 or MetaCyc_GHSL_1385_MONOMER_175 or MetaCyc_GHSL_1385_MONOMER_176 or MetaCyc_GHSL_1385_MONOMER_177 or MetaCyc_GHSL_1385_MONOMER_178 or MetaCyc_GHSL_1385_MONOMER_179 or MetaCyc_GHSL_1385_MONOMER_180 or MetaCyc_GHSL_1385_MONOMER_181 or MetaCyc_GHSL_1385_MONOMER_182 or MetaCyc_GHSL_1385_MONOMER_183 or MetaCyc_GHSL_1385_MONOMER_184 or MetaCyc_GHSL_1385_MONOMER_185 or MetaCyc_GHSL_1385_MONOMER_186 or MetaCyc_GHSL_1385_MONOMER_187 or MetaCyc_GHSL_1385_MONOMER_188 or MetaCyc_GHSL_1385_MONOMER_189 or MetaCyc_GHSL_1385_MONOMER_190 or MetaCyc_GHSL_1385_MONOMER_191 or MetaCyc_GHSL_1385_MONOMER_192 or MetaCyc_GHSL_1385_MONOMER_193 or MetaCyc_GHSL_1385_MONOMER_194 or MetaCyc_GHSL_1385_MONOMER_195 or MetaCyc_GHSL_1385_MONOMER_196 or MetaCyc_GHSL_1385_MONOMER_197 or MetaCyc_GHSL_1385_MONOMER_198 or MetaCyc_GHSL_1385_MONOMER_199 or MetaCyc_GHSL_1385_MONOMER_200 or MetaCyc_GHSL_1385_MONOMER_201 or MetaCyc_GHSL_1385_MONOMER_202 or MetaCyc_GHSL_1385_MONOMER_203 or MetaCyc_GHSL_1385_MONOMER_204 or MetaCyc_GHSL_1385_MONOMER_205 or MetaCyc_GHSL_1385_MONOMER_206 or MetaCyc_GHSL_1385_MONOMER_207 or MetaCyc_GHSL_1385_MONOMER_208 or MetaCyc_GHSL_1385_MONOMER_209 or MetaCyc_GHSL_1385_MONOMER_210 or MetaCyc_GHSL_1385_MONOMER_211 or MetaCyc_GHSL_1385_MONOMER_212 or MetaCyc_GHSL_1385_MONOMER_213 or MetaCyc_GHSL_1385_MONOMER_214 or MetaCyc_GHSL_1385_MONOMER_215 or MetaCyc_GHSL_1385_MONOMER_216 or MetaCyc_GHSL_1385_MONOMER_217 or MetaCyc_GHSL_1385_MONOMER_218 or MetaCyc_GHSL_1385_MONOMER_219 or MetaCyc_GHSL_1385_MONOMER_220 or MetaCyc_GHSL_1385_MONOMER_221 or MetaCyc_GHSL_1385_MONOMER_222 or MetaCyc_GHSL_1385_MONOMER_223 or MetaCyc_GHSL_1385_MONOMER_224 or MetaCyc_GHSL_1385_MONOMER_225 or MetaCyc_GHSL_1385_MONOMER_226 or MetaCyc_GHSL_1385_MONOMER_227 or MetaCyc_GHSL_1385_MONOMER_228 or MetaCyc_GHSL_1385_MONOMER_229 or MetaCyc_GHSL_1385_MONOMER_230 or MetaCyc_GHSL_1385_MONOMER_231 or MetaCyc_GHSL_1385_MONOMER_232 or MetaCyc_GHSL_1385_MONOMER_233 or MetaCyc_GHSL_1385_MONOMER_234 or MetaCyc_GHSL_1385_MONOMER_235 or MetaCyc_GHSL_1385_MONOMER_236 or MetaCyc_GHSL_1385_MONOMER_237 or MetaCyc_GHSL_1385_MONOMER_238 or MetaCyc_GHSL_1385_MONOMER_239 or MetaCyc_GHSL_1385_MONOMER_240 or MetaCyc_GHSL_1385_MONOMER_241 or MetaCyc_GHSL_1385_MONOMER_242 or MetaCyc_GHSL_1385_MONOMER_243 or MetaCyc_GHSL_1385_MONOMER_244 or MetaCyc_GHSL_1385_MONOMER_245 or MetaCyc_GHSL_1385_MONOMER_246 or MetaCyc_GHSL_1385_MONOMER_247 or MetaCyc_GHSL_1385_MONOMER_248 or MetaCyc_GHSL_1385_MONOMER_249 or MetaCyc_GHSL_1385_MONOMER_250 or MetaCyc_GHSL_1385_MONOMER_251 or MetaCyc_GHSL_1385_MONOMER_252 or MetaCyc_GHSL_1385_MONOMER_253 or MetaCyc_GHSL_1385_MONOMER_254 or MetaCyc_GHSL_1385_MONOMER_255 or MetaCyc_GHSL_1385_MONOMER_256 or MetaCyc_GHSL_1385_MONOMER_257 or MetaCyc_GHSL_1385_MONOMER_258 or MetaCyc_GHSL_1385_MONOMER_259 or MetaCyc_GHSL_1385_MONOMER_260 or MetaCyc_GHSL_1385_MONOMER_261 or MetaCyc_GHSL_1385_MONOMER_262 or MetaCyc_GHSL_1385_MONOMER_263 or MetaCyc_GHSL_1385_MONOMER_264 or MetaCyc_GHSL_1385_MONOMER_265 or MetaCyc_GHSL_1385_MONOMER_266 or MetaCyc_GHSL_1385_MONOMER_267 or MetaCyc_GHSL_1385_MONOMER_268 or MetaCyc_GHSL_1385_MONOMER_269 or MetaCyc_GHSL_1385_MONOMER_270 or MetaCyc_GHSL_1385_MONOMER_271 or MetaCyc_GHSL_1385_MONOMER_272 or MetaCyc_GHSL_1385_MONOMER_273 or MetaCyc_GHSL_1385_MONOMER_274 or MetaCyc_GHSL_1385_MONOMER_275 or MetaCyc_GHSL_1385_MONOMER_276 or MetaCyc_GHSL_1385_MONOMER_277 or MetaCyc_GHSL_1385_MONOMER_278 or MetaCyc_GHSL_1385_MONOMER_279 or MetaCyc_GHSL_1385_MONOMER_280 or MetaCyc_GHSL_1385_MONOMER_281 or MetaCyc_GHSL_1385_MONOMER_282 or MetaCyc_GHSL_1385_MONOMER_283 or MetaCyc_GHSL_1385_MONOMER_284 or MetaCyc_GHSL_1385_MONOMER_285 or MetaCyc_GHSL_1385_MONOMER_286 or MetaCyc_GHSL_1385_MONOMER_287 or MetaCyc_GHSL_1385_MONOMER_288 or MetaCyc_GHSL_1385_MONOMER_289 or MetaCyc_GHSL_1385_MONOMER_290 or MetaCyc_GHSL_1385_MONOMER_291 or MetaCyc_GHSL_1385_MONOMER_292 or MetaCyc_GHSL_1385_MONOMER_293 or MetaCyc_GHSL_1385_MONOMER_294 or MetaCyc_GHSL_1385_MONOMER_295 or MetaCyc_GHSL_1385_MONOMER_296 or MetaCyc_GHSL_1385_MONOMER_297 or MetaCyc_GHSL_1385_MONOMER_298 or MetaCyc_GHSL_1385_MONOMER_299 or MetaCyc_GHSL_1385_MONOMER_300 or MetaCyc_GHSL_1385_MONOMER_301 or MetaCyc_GHSL_1385_MONOMER_302 or MetaCyc_GHSL_1385_MONOMER_303 or MetaCyc_GHSL_1385_MONOMER_304 or MetaCyc_GHSL_1385_MONOMER_305 or MetaCyc_GHSL_1385_MONOMER_306 or MetaCyc_GHSL_1385_MONOMER_307 or MetaCyc_GHSL_1385_MONOMER_308 or MetaCyc_GHSL_1385_MONOMER_309 or MetaCyc_GHSL_1385_MONOMER_310 or MetaCyc_GHSL_1385_MONOMER_311 or MetaCyc_GHSL_1385_MONOMER_312 or MetaCyc_GHSL_1385_MONOMER_313 or MetaCyc_GHSL_1385_MONOMER_314 or MetaCyc_GHSL_1385_MONOMER_315 or MetaCyc_GHSL_1385_MONOMER_316 or MetaCyc_GHSL_1385_MONOMER_317 or MetaCyc_GHSL_1385_MONOMER_318 or MetaCyc_GHSL_1385_MONOMER_319 or MetaCyc_GHSL_1385_MONOMER_320 or MetaCyc_GHSL_1385_MONOMER_321 or MetaCyc_GHSL_1385_MONOMER_322 or MetaCyc_GHSL_1385_MONOMER_323 or MetaCyc_GHSL_1385_MONOMER_324 or MetaCyc_GHSL_1385_MONOMER_325 or MetaCyc_GHSL_1385_MONOMER_326 or MetaCyc_GHSL_1385_MONOMER_327 or MetaCyc_GHSL_1385_MONOMER_328 or MetaCyc_GHSL_1385_MONOMER_329 or MetaCyc_GHSL_1385_MONOMER_330 or MetaCyc_GHSL_1385_MONOMER_331 or MetaCyc_GHSL_1385_MONOMER_332 or MetaCyc_GHSL_1385_MONOMER_333 or MetaCyc_GHSL_1385_MONOMER_334 or MetaCyc_GHSL_1385_MONOMER_335 or MetaCyc_GHSL_1385_MONOMER_336 or MetaCyc_GHSL_1385_MONOMER_337 or MetaCyc_GHSL_1385_MONOMER_338 or MetaCyc_GHSL_1385_MONOMER_339 or MetaCyc_GHSL_1385_MONOMER_340 or MetaCyc_GHSL_1385_MONOMER_341 or MetaCyc_GHSL_1385_MONOMER_342 or MetaCyc_GHSL_1385_MONOMER_343 or MetaCyc_GHSL_1385_MONOMER_344 or MetaCyc_GHSL_1385_MONOMER_345 or MetaCyc_GHSL_1385_MONOMER_346 or MetaCyc_GHSL_1385_MONOMER_347 or MetaCyc_GHSL_1385_MONOMER_348 or MetaCyc_GHSL_1385_MONOMER_349 or MetaCyc_GHSL_1385_MONOMER_350 or MetaCyc_GHSL_1385_MONOMER_351 or MetaCyc_GHSL_1385_MONOMER_352 or MetaCyc_GHSL_1385_MONOMER_353 or MetaCyc_GHSL_1385_MONOMER_354 or MetaCyc_GHSL_1385_MONOMER_355 or MetaCyc_GHSL_1385_MONOMER_356 or MetaCyc_GHSL_1385_MONOMER_357 or MetaCyc_GHSL_1385_MONOMER_358 or MetaCyc_GHSL_1385_MONOMER_359 or MetaCyc_GHSL_1385_MONOMER_360 or MetaCyc_GHSL_1385_MONOMER_361 or MetaCyc_GHSL_1385_MONOMER_362 or MetaCyc_GHSL_1385_MONOMER_363 or MetaCyc_GHSL_1385_MONOMER_364 or MetaCyc_GHSL_1385_MONOMER_365 or MetaCyc_GHSL_1385_MONOMER_366 or MetaCyc_GHSL_1385_MONOMER_367 or MetaCyc_GHSL_1385_MONOMER_368 or MetaCyc_GHSL_1385_MONOMER_369 or MetaCyc_GHSL_1385_MONOMER_370 or MetaCyc_GHSL_1385_MONOMER_371 or MetaCyc_GHSL_1385_MONOMER_372 or MetaCyc_GHSL_1385_MONOMER_373 or MetaCyc_GHSL_1385_MONOMER_374 or MetaCyc_GHSL_1385_MONOMER_375 or MetaCyc_GHSL_1385_MONOMER_376 or MetaCyc_GHSL_1385_MONOMER_377 or MetaCyc_GHSL_1385_MONOMER_378 or MetaCyc_GHSL_1385_MONOMER_379 or MetaCyc_GHSL_1385_MONOMER_380 or MetaCyc_GHSL_1385_MONOMER_381 or MetaCyc_GHSL_1385_MONOMER_382 or MetaCyc_GHSL_1385_MONOMER_383 or MetaCyc_GHSL_1385_MONOMER_384 or MetaCyc_GHSL_1385_MONOMER_385 or MetaCyc_GHSL_1385_MONOMER_386 or MetaCyc_GHSL_1385_MONOMER_387 or MetaCyc_GHSL_1385_MONOMER_388 or MetaCyc_GHSL_1385_MONOMER_389 or MetaCyc_GHSL_1385_MONOMER_390 or MetaCyc_GHSL_1385_MONOMER_391 or MetaCyc_GHSL_1385_MONOMER_392 or MetaCyc_GHSL_1385_MONOMER_393 or MetaCyc_GHSL_1385_MONOMER_394 or MetaCyc_GHSL_1385_MONOMER_395 or MetaCyc_GHSL_1385_MONOMER_396 or MetaCyc_GHSL_1385_MONOMER_397 or MetaCyc_GHSL_1385_MONOMER_398 or MetaCyc_GHSL_1385_MONOMER_399 or MetaCyc_GHSL_1385_MONOMER_400 or MetaCyc_GHSL_1385_MONOMER_401 or MetaCyc_GHSL_1385_MONOMER_402 or MetaCyc_GHSL_1385_MONOMER_403 or MetaCyc_GHSL_1385_MONOMER_404 or MetaCyc_GHSL_1385_MONOMER_405 or MetaCyc_GHSL_1385_MONOMER_406 or MetaCyc_GHSL_1385_MONOMER_407 or MetaCyc_GHSL_1385_MONOMER_408 or MetaCyc_GHSL_1385_MONOMER_409 or MetaCyc_GHSL_1385_MONOMER_410 or MetaCyc_GHSL_1385_MONOMER_411 or MetaCyc_GHSL_1385_MONOMER_412 or MetaCyc_GHSL_1385_MONOMER_413 or MetaCyc_GHSL_1385_MONOMER_414 or MetaCyc_GHSL_1385_MONOMER_415 or MetaCyc_GHSL_1385_MONOMER_416 or MetaCyc_GHSL_1385_MONOMER_417 or MetaCyc_GHSL_1385_MONOMER_418 or MetaCyc_GHSL_1385_MONOMER_419 or MetaCyc_GHSL_1385_MONOMER_420 or MetaCyc_GHSL_1385_MONOMER_421 or MetaCyc_GHSL_1385_MONOMER_422 or MetaCyc_GHSL_1385_MONOMER_423 or MetaCyc_GHSL_1385_MONOMER_424 or MetaCyc_GHSL_1385_MONOMER_425 or MetaCyc_GHSL_1385_MONOMER_426 or MetaCyc_GHSL_1385_MONOMER_427 or MetaCyc_GHSL_1385_MONOMER_428 or MetaCyc_GHSL_1385_MONOMER_429 or MetaCyc_GHSL_1385_MONOMER_430 or MetaCyc_GHSL_1385_MONOMER_431 or MetaCyc_GHSL_1385_MONOMER_432 or MetaCyc_GHSL_1385_MONOMER_433 or MetaCyc_GHSL_1385_MONOMER_434 or MetaCyc_GHSL_1385_MONOMER_435 or MetaCyc_GHSL_1385_MONOMER_436 or MetaCyc_GHSL_1385_MONOMER_437 or MetaCyc_GHSL_1385_MONOMER_438 or MetaCyc_GHSL_1385_MONOMER_439 or MetaCyc_GHSL_1385_MONOMER_440 or MetaCyc_GHSL_1385_MONOMER_441 or MetaCyc_GHSL_1385_MONOMER_442 or MetaCyc_GHSL_1385_MONOMER_443 or MetaCyc_GHSL_1385_MONOMER_444 or MetaCyc_GHSL_1385_MONOMER_445 or MetaCyc_GHSL_1385_MONOMER_446 or MetaCyc_GHSL_1385_MONOMER_447 or MetaCyc_GHSL_1385_MONOMER_448 or MetaCyc_GHSL_1385_MONOMER_449 or MetaCyc_GHSL_1385_MONOMER_450 or MetaCyc_GHSL_1385_MONOMER_451 or MetaCyc_GHSL_1385_MONOMER_452 or MetaCyc_GHSL_1385_MONOMER_453 or MetaCyc_GHSL_1385_MONOMER_454 or MetaCyc_GHSL_1385_MONOMER_455 or MetaCyc_GHSL_1385_MONOMER_456 or MetaCyc_GHSL_1385_MONOMER_457 or MetaCyc_GHSL_1385_MONOMER_458 or MetaCyc_GHSL_1385_MONOMER_459 or MetaCyc_GHSL_1385_MONOMER_460 or MetaCyc_GHSL_1385_MONOMER_461 or MetaCyc_GHSL_1385_MONOMER_462 or MetaCyc_GHSL_1385_MONOMER_463 or MetaCyc_GHSL_1385_MONOMER_464 or MetaCyc_GHSL_1385_MONOMER_465 or MetaCyc_GHSL_1385_MONOMER_466 or MetaCyc_GHSL_1385_MONOMER_467 or MetaCyc_GHSL_1385_MONOMER_468 or MetaCyc_GHSL_1385_MONOMER_469 or MetaCyc_GHSL_1385_MONOMER_470 or MetaCyc_GHSL_1385_MONOMER_471 or MetaCyc_GHSL_1385_MONOMER_472 or MetaCyc_GHSL_1385_MONOMER_473 or MetaCyc_GHSL_1385_MONOMER_474 or MetaCyc_GHSL_1385_MONOMER_475 or MetaCyc_GHSL_1385_MONOMER_476 or MetaCyc_GHSL_1385_MONOMER_477 or MetaCyc_GHSL_1385_MONOMER_478 or MetaCyc_GHSL_1385_MONOMER_479 or MetaCyc_GHSL_1385_MONOMER_480 or MetaCyc_GHSL_1385_MONOMER_481 or MetaCyc_GHSL_1385_MONOMER_482 or MetaCyc_GHSL_1385_MONOMER_483 or MetaCyc_GHSL_1385_MONOMER_484 or MetaCyc_GHSL_1385_MONOMER_485 or MetaCyc_GHSL_1385_MONOMER_486 or MetaCyc_GHSL_1385_MONOMER_487 or MetaCyc_GHSL_1385_MONOMER_488 or MetaCyc_GHSL_1385_MONOMER_489 or MetaCyc_GHSL_1385_MONOMER_490 or MetaCyc_GHSL_1385_MONOMER_491 or MetaCyc_GHSL_1385_MONOMER_492 or MetaCyc_GHSL_1385_MONOMER_493 or MetaCyc_GHSL_1385_MONOMER_494 or MetaCyc_GHSL_1385_MONOMER_495 or MetaCyc_GHSL_1385_MONOMER_496 or MetaCyc_GHSL_1385_MONOMER_497 or MetaCyc_GHSL_1385_MONOMER_498 or MetaCyc_GHSL_1385_MONOMER_499 or MetaCyc_GHSL_1385_MONOMER_500 or MetaCyc_GHSL_1385_MONOMER_501 or MetaCyc_GHSL_1385_MONOMER_502 or MetaCyc_GHSL_1385_MONOMER_503 or MetaCyc_GHSL_1385_MONOMER_504 or MetaCyc_GHSL_1385_MONOMER_505 or MetaCyc_GHSL_1385_MONOMER_506 or MetaCyc_GHSL_1385_MONOMER_507 or MetaCyc_GHSL_1385_MONOMER_508 or MetaCyc_GHSL_1385_MONOMER_509 or MetaCyc_GHSL_1385_MONOMER_510 or MetaCyc_GHSL_1385_MONOMER_511 or MetaCyc_GHSL_1385_MONOMER_512 or MetaCyc_GHSL_1385_MONOMER_513 or MetaCyc_GHSL_1385_MONOMER_514 or MetaCyc_GHSL_1385_MONOMER_515 or MetaCyc_GHSL_1385_MONOMER_516 or MetaCyc_GHSL_1385_MONOMER_517 or MetaCyc_GHSL_1385_MONOMER_518 or MetaCyc_GHSL_1385_MONOMER_519 or MetaCyc_GHSL_1385_MONOMER_520 or MetaCyc_GHSL_1385_MONOMER_521 or MetaCyc_GHSL_1385_MONOMER_522 or MetaCyc_GHSL_1385_MONOMER_523 or MetaCyc_GHSL_1385_MONOMER_524 or MetaCyc_GHSL_1385_MONOMER_525 or MetaCyc_GHSL_1385_MONOMER_526 or MetaCyc_GHSL_1385_MONOMER_527 or MetaCyc_GHSL_1385_MONOMER_528 or MetaCyc_GHSL_1385_MONOMER_529 or MetaCyc_GHSL_1385_MONOMER_530 or MetaCyc_GHSL_1385_MONOMER_531 or MetaCyc_GHSL_1385_MONOMER_532 or MetaCyc_GHSL_1385_MONOMER_533 or MetaCyc_GHSL_1385_MONOMER_534 or MetaCyc_GHSL_1385_MONOMER_535 or MetaCyc_GHSL_1385_MONOMER_536 or MetaCyc_GHSL_1385_MONOMER_537 or MetaCyc_GHSL_1385_MONOMER_538 or MetaCyc_GHSL_1385_MONOMER_539 or MetaCyc_GHSL_1385_MONOMER_540 or MetaCyc_GHSL_1385_MONOMER_541 or MetaCyc_GHSL_1385_MONOMER_542 or MetaCyc_GHSL_1385_MONOMER_543 or MetaCyc_GHSL_1385_MONOMER_544 or MetaCyc_GHSL_1385_MONOMER_545 or MetaCyc_GHSL_1385_MONOMER_546 or MetaCyc_GHSL_1385_MONOMER_547 or MetaCyc_GHSL_1385_MONOMER_548 or MetaCyc_GHSL_1385_MONOMER_549 or MetaCyc_GHSL_1385_MONOMER_550 or MetaCyc_GHSL_1385_MONOMER_551 or MetaCyc_GHSL_1385_MONOMER_552 or MetaCyc_GHSL_1385_MONOMER_553 or MetaCyc_GHSL_1385_MONOMER_554 or MetaCyc_GHSL_1385_MONOMER_555 or MetaCyc_GHSL_1385_MONOMER_556 or MetaCyc_GHSL_1385_MONOMER_557 or MetaCyc_GHSL_1385_MONOMER_558 or MetaCyc_GHSL_1385_MONOMER_559 or MetaCyc_GHSL_1385_MONOMER_560 or MetaCyc_GHSL_1385_MONOMER_561 or MetaCyc_GHSL_1385_MONOMER_562 or MetaCyc_GHSL_1385_MONOMER_563 or MetaCyc_GHSL_1385_MONOMER_564 or MetaCyc_GHSL_1385_MONOMER_565 or MetaCyc_GHSL_1385_MONOMER_566 or MetaCyc_GHSL_1385_MONOMER_567 or MetaCyc_GHSL_1385_MONOMER_568 or MetaCyc_GHSL_1385_MONOMER_569 or MetaCyc_GHSL_1385_MONOMER_570 or MetaCyc_GHSL_1385_MONOMER_571 or MetaCyc_GHSL_1385_MONOMER_572 or MetaCyc_GHSL_1385_MONOMER_573 or MetaCyc_GHSL_1385_MONOMER_574 or MetaCyc_GHSL_1385_MONOMER_575 or MetaCyc_GHSL_1385_MONOMER_576 or MetaCyc_GHSL_1385_MONOMER_577 or MetaCyc_GHSL_1385_MONOMER_578 or MetaCyc_GHSL_1385_MONOMER_579 or MetaCyc_GHSL_1385_MONOMER_580 or MetaCyc_GHSL_1385_MONOMER_581 or MetaCyc_GHSL_1385_MONOMER_582 or MetaCyc_GHSL_1385_MONOMER_583 or MetaCyc_GHSL_1385_MONOMER_584 or MetaCyc_GHSL_1385_MONOMER_585 or MetaCyc_GHSL_1385_MONOMER_586 or MetaCyc_GHSL_1385_MONOMER_587 or MetaCyc_GHSL_1385_MONOMER_588 or MetaCyc_GHSL_1385_MONOMER_589 or MetaCyc_GHSL_1385_MONOMER_590 or MetaCyc_GHSL_1385_MONOMER_591 or MetaCyc_GHSL_1385_MONOMER_592 or MetaCyc_GHSL_1385_MONOMER_593 or MetaCyc_GHSL_1385_MONOMER_594 or MetaCyc_GHSL_1385_MONOMER_595 or MetaCyc_GHSL_1385_MONOMER_596 or MetaCyc_GHSL_1385_MONOMER_597 or MetaCyc_GHSL_1385_MONOMER_598 or MetaCyc_GHSL_1385_MONOMER_599 or MetaCyc_GHSL_1385_MONOMER_600 or MetaCyc_GHSL_1385_MONOMER_601 or MetaCyc_GHSL_1385_MONOMER_602 or MetaCyc_GHSL_1385_MONOMER_603 or MetaCyc_GHSL_1385_MONOMER_604 or MetaCyc_GHSL_1385_MONOMER_605 or MetaCyc_GHSL_1385_MONOMER_606 or MetaCyc_GHSL_1385_MONOMER_607 or MetaCyc_GHSL_1385_MONOMER_608 or MetaCyc_GHSL_1385_MONOMER_609 or MetaCyc_GHSL_1385_MONOMER_610 or MetaCyc_GHSL_1385_MONOMER_611 or MetaCyc_GHSL_1385_MONOMER_612 or MetaCyc_GHSL_1385_MONOMER_613 or MetaCyc_GHSL_1385_MONOMER_614 or MetaCyc_GHSL_1385_MONOMER_615 or MetaCyc_GHSL_1385_MONOMER_616 or MetaCyc_GHSL_1385_MONOMER_617 or MetaCyc_GHSL_1385_MONOMER_618 or MetaCyc_GHSL_1385_MONOMER_619 or MetaCyc_GHSL_1385_MONOMER_620 or MetaCyc_GHSL_1385_MONOMER_621 or MetaCyc_GHSL_1385_MONOMER_622 or MetaCyc_GHSL_1385_MONOMER_623 or MetaCyc_GHSL_1385_MONOMER_624 or MetaCyc_GHSL_1385_MONOMER_625 or MetaCyc_GHSL_1385_MONOMER_626 or MetaCyc_GHSL_1385_MONOMER_627 or MetaCyc_GHSL_1385_MONOMER_628 or MetaCyc_GHSL_1385_MONOMER_629 or MetaCyc_GHSL_1385_MONOMER_630 or MetaCyc_GHSL_1385_MONOMER_631 or MetaCyc_GHSL_1385_MONOMER_632 or MetaCyc_GHSL_1385_MONOMER_633 or MetaCyc_GHSL_1385_MONOMER_634 or MetaCyc_GHSL_1385_MONOMER_635 or MetaCyc_GHSL_1385_MONOMER_636 or MetaCyc_GHSL_1385_MONOMER_637 or MetaCyc_GHSL_1385_MONOMER_638 or MetaCyc_GHSL_1385_MONOMER_639 or MetaCyc_GHSL_1385_MONOMER_640 or MetaCyc_GHSL_1385_MONOMER_641 or MetaCyc_GHSL_1385_MONOMER_642 or MetaCyc_GHSL_1385_MONOMER_643 or MetaCyc_GHSL_1385_MONOMER_644 or MetaCyc_GHSL_1385_MONOMER_645 or MetaCyc_GHSL_1385_MONOMER_646 or MetaCyc_GHSL_1385_MONOMER_647 or MetaCyc_GHSL_1385_MONOMER_648 or MetaCyc_GHSL_1385_MONOMER_649 or MetaCyc_GHSL_1385_MONOMER_650 or MetaCyc_GHSL_1385_MONOMER_651 or MetaCyc_GHSL_1385_MONOMER_652 or MetaCyc_GHSL_1385_MONOMER_653 or MetaCyc_GHSL_1385_MONOMER_654 or MetaCyc_GHSL_1385_MONOMER_655 or MetaCyc_GHSL_1385_MONOMER_656 or MetaCyc_GHSL_1385_MONOMER_657 or MetaCyc_GHSL_1385_MONOMER_658 or MetaCyc_GHSL_1385_MONOMER_659 or MetaCyc_GHSL_1385_MONOMER_660 or MetaCyc_GHSL_1385_MONOMER_661 or MetaCyc_GHSL_1385_MONOMER_662 or MetaCyc_GHSL_1385_MONOMER_663 or MetaCyc_GHSL_1385_MONOMER_664 or MetaCyc_GHSL_1385_MONOMER_665 or MetaCyc_GHSL_1385_MONOMER_666 or MetaCyc_GHSL_1385_MONOMER_667 or MetaCyc_GHSL_1385_MONOMER_668 or MetaCyc_GHSL_1385_MONOMER_669 or MetaCyc_GHSL_1385_MONOMER_670 or MetaCyc_GHSL_1385_MONOMER_671 or MetaCyc_GHSL_1385_MONOMER_672 or MetaCyc_GHSL_1385_MONOMER_673 or MetaCyc_GHSL_1385_MONOMER_674 or MetaCyc_GHSL_1385_MONOMER_675 or MetaCyc_GHSL_1385_MONOMER_676 or MetaCyc_GHSL_1385_MONOMER_677 or MetaCyc_GHSL_1385_MONOMER_678 or MetaCyc_GHSL_1385_MONOMER_679 or MetaCyc_GHSL_1385_MONOMER_680 or MetaCyc_GHSL_1385_MONOMER_681 or MetaCyc_GHSL_1385_MONOMER_682 or MetaCyc_GHSL_1385_MONOMER_683 or MetaCyc_GHSL_1385_MONOMER_684 or MetaCyc_GHSL_1385_MONOMER_685 or MetaCyc_GHSL_1385_MONOMER_686 or MetaCyc_GHSL_1385_MONOMER_687 or MetaCyc_GHSL_1385_MONOMER_688 or MetaCyc_GHSL_1385_MONOMER_689 or MetaCyc_GHSL_1385_MONOMER_690 or MetaCyc_GHSL_1385_MONOMER_691 or MetaCyc_GHSL_1385_MONOMER_692 or MetaCyc_GHSL_1385_MONOMER_693 or MetaCyc_GHSL_1385_MONOMER_694 or MetaCyc_GHSL_1385_MONOMER_695 or MetaCyc_GHSL_1385_MONOMER_696 or MetaCyc_GHSL_1385_MONOMER_697